A KEGG organism pathway
Organism: Leptotrichia sp. oral taxon 212 (Prokaryotes > Bacteria > Fusobacteriota > Leptotrichia)
Projected from a reference pathway through KEGG orthologs, so not all of it need apply to this organism.
Only part of this genome's gene assignments is listed here.

Reaction sequence 1:
1) GDP-mannose => GDP-4-dehydro-6-deoxy-D-mannose. GDP-mannose <=> GDP-4-dehydro-6-deoxy-D-mannose + H2O (R00888, EC 4.2.1.47). Catalysed by GDPmannose 4,6-dehydratase: AMK43_11165.
2) GDP-4-dehydro-6-deoxy-D-mannose => GDP-6-deoxy-D-talose. GDP-6-deoxy-D-talose + NAD+ <=> GDP-4-dehydro-6-deoxy-D-mannose + NADH + H+ (R03396, EC 1.1.1.135). Catalysed by GDP-6-deoxy-D-talose 4-dehydrogenase: AMK43_11170. Alternatively: GDP-6-deoxy-D-talose + NADP+ <=> GDP-4-dehydro-6-deoxy-D-mannose + NADPH + H+ (R03398, EC 1.1.1.135). Catalysed by GDP-6-deoxy-D-talose 4-dehydrogenase: AMK43_11170.

Reaction sequence 2 (genes listed for only part of it):
1) D-Fructose 6-phosphate <=> D-Mannose 6-phosphate. D-Mannose 6-phosphate <=> D-Fructose 6-phosphate (R00772, EC 5.3.1.8). Catalysed by mannose-6-phosphate isomerase: AMK43_10000.
2) D-Mannose 6-phosphate <=> D-Mannose 1-phosphate. Reaction R01818.
3) D-Mannose 1-phosphate => GDP-mannose. GTP + D-Mannose 1-phosphate <=> Diphosphate + GDP-mannose (R00885, EC 2.7.7.13). Catalysed by mannose-1-phosphate guanylyltransferase: AMK43_04835, AMK43_11175.

Further reactions:
- D-Fructose => D-Fructose 6-phosphate. ATP + D-Fructose <=> ADP + D-Fructose 6-phosphate (R00760, EC 2.7.1.4). Catalysed by fructokinase: AMK43_02650.
- D-Fructose 6-phosphate => D-Fructose 1,6-bisphosphate. ATP + D-Fructose 6-phosphate <=> ADP + D-Fructose 1,6-bisphosphate (R00756, EC 2.7.1.11). Catalysed by 6-phosphofructokinase 1: AMK43_06690.
- D-Fructose 1,6-bisphosphate => D-Fructose 6-phosphate. D-Fructose 1,6-bisphosphate + H2O <=> D-Fructose 6-phosphate + Orthophosphate (R00762, EC 3.1.3.11). Catalysed by fructose-1,6-bisphosphatase III: AMK43_06585.
- D-Fructose 1,6-bisphosphate <=> D-Glyceraldehyde 3-phosphate. D-Fructose 1,6-bisphosphate <=> Glycerone phosphate + D-Glyceraldehyde 3-phosphate (R01068, EC 4.1.2.13). Catalysed by fructose-bisphosphate aldolase, class II: AMK43_06795.
- D-Glyceraldehyde 3-phosphate <=> Glycerone phosphate (R01015, EC 5.3.1.1). Catalysed by triosephosphate isomerase (TIM): tpiA (AMK43_02360).
- D-Fructose 1-phosphate <=> Glycerone phosphate + D-Glyceraldehyde (R02568, EC 4.1.2.13). Catalysed by fructose-bisphosphate aldolase, class II: AMK43_06795.
- D-Fructose 1-phosphate => D-Fructose 1,6-bisphosphate. ATP + D-Fructose 1-phosphate <=> ADP + D-Fructose 1,6-bisphosphate (R13203, EC 2.7.1.56). Catalysed by 1-phosphofructokinase: AMK43_07005.
- D-Fructose => D-Fructose 1-phosphate. Protein N(pi)-phospho-L-histidine + D-Fructose <=> Protein histidine + D-Fructose 1-phosphate (R03232, EC 2.7.1.202). Catalysed by fructose PTS system EIIA component: AMK43_01070.

This pathway is Fructose and mannose metabolism - Leptotrichia sp. oral taxon 212.
KEGG pathway leo00051
Class: Metabolism > Carbohydrate metabolism

Modules complete in this genome:
- GDP-6-deoxy-Tal biosynthesis, GDP-Man => GDP-6-deoxy-Tal (M01019)
